Terpenoid backbone biosynthesis in Centipeda flueggei ATCC 43531
Subsystem of 638302.3 (emmamglass/ProbioticsAndWomensHealth), a genome-scale metabolic model of Centipeda flueggei ATCC 43531. It holds 13 reactions and 14 genes.
The model file names no subsystems; reactions are grouped by the subsystem or pathway that their identifiers have in BiGG, VMH, KEGG or MetaCyc, so a group may be only a fragment of its pathway.
Identifiers like azz:DEW08_08080 are KEGG genes, often of other species, which seem to stand in for this genome's matching genes.

1. (E)-4-hydroxy-3-methylbut-2-en-1-yl-diphosphate:oxidized ferredoxin (rxn32619_c), EC 1.17.7.1
   2-C-methyl-D-erythritol2-4-cyclodiphosphate + 2 Reducedferredoxin + 2 H+ ⇌ 1-Hydroxy-2-methyl-2-butenyl 4-diphosphate + 2 Oxidizedferredoxin + H2O  (cytosol)
   Genes: azz:DEW08_08080 or sele:ADJ74_10140

2. (E)-4-hydroxy-3-methylbut-2-en-1-yl diphosphate reductase (rxn26481_c), EC 1.17.1.2
   NADH + H+ + 1-Hydroxy-2-methyl-2-butenyl 4-diphosphate → DMAPP + H2O + NAD  (cytosol)
   Genes: sele:ADJ74_10450 or sth:STH1670 or thep:DYI95_005535

3. (2E,6E)-farnesyl diphosphate synthetase (rxn38135_c), EC 2.5.1.1
   Isopentenyldiphosphate + DMAPP → PPi + H+ + Geranyldiphosphate  (cytosol)
   Genes: selo:AXE86_10325 or gmr:GmarT_47080

4. (2E,6E)-farnesyl diphosphate synthase (rxn38104_c), EC 2.5.1.10
   Geranyldiphosphate + Isopentenyldiphosphate → PPi + H+ + Farnesyldiphosphate  (cytosol)
   Genes: selo:AXE86_10325 or gmr:GmarT_47080

5. Heppp Synthase (rxn29019_c), EC 2.5.1.30
   Farnesyldiphosphate + 4 Isopentenyldiphosphate → all-trans-Heptaprenyl diphosphate + 4 PPi + 4 H+  (cytosol)
   Genes: selo:AXE86_07700 or sth:STH903 or sele:ADJ74_01540

6. Trans,Trans-Farnesyl-Diphosphate:Isopentenyl-Diphosphate Farnesyltranstransferase (rxn38099_c), EC 2.5.1.29
   Isopentenyldiphosphate + Farnesyldiphosphate → Geranylgeranyl diphosphate + PPi + H+  (cytosol)
   Genes: selo:AXE86_10325 or gmr:GmarT_47080

7. (E)-4-hydroxy-3-methylbut-2-en-1-yl diphosphate reductase (rxn19956_c), EC 1.17.1.2
   NADPH + H+ + 1-Hydroxy-2-methyl-2-butenyl 4-diphosphate → Isopentenyldiphosphate + H2O + NADP  (cytosol)
   Genes: sele:ADJ74_10450 or sth:STH1670 or thep:DYI95_005535

8. Di-Trans,Poly-Cis-Decaprenyl-Diphosphate:Isopentenyl-Diphosphate (rxn32376_c), EC 2.5.1.31
   trans,trans,cis-Geranylgeranyl diphosphate + 7 Isopentenyldiphosphate → Bactoprenyl diphosphate + 7 PPi + 7 H+  (cytosol)
   Genes: sele:ADJ74_10155

9. 2-C-methyl-D-erythritol 2,4-cyclodiphosphate synthase (rxn28646_c), EC 4.6.1.12
   CMP + 2-C-methyl-D-erythritol2-4-cyclodiphosphate → 2-phospho-4--cytidine5-diphospho-2-C-methyl-D-erythritol  (cytosol)
   Genes: selo:AXE86_00845

10. Cdp-Me Kinase (rxn27525_c), EC 2.7.1.148
   4--cytidine5-diphospho-2-C-methyl-D-erythritol + ATP ⇌ ADP + H+ + 2-phospho-4--cytidine5-diphospho-2-C-methyl-D-erythritol  (cytosol)
   Genes: sele:ADJ74_10365

11. Hydroxymethylglutaryl-Coa Reductase (rxn37685_c), EC 1.1.1.88
   Mevalonic acid + 2 NAD + CoA ⇌ HMG-CoA + 2 NADH + 2 H+  (cytosol)
   Genes: lgo:JCM16774_1627

12. ATP:(R)-5-phosphomevalonate phosphotransferase (rxn02322_c), EC 2.7.4.2
   ATP + H+ + 5-phosphomevalonate ⇌ ADP + 5-diphosphomevalonate  (cytosol)

13. Atp:(R)-5-Diphosphomevalonate Carboxy-Lyase (Adding Atp; Isopentenyl-Diphosphate-Forming) (rxn00829_c), EC 4.1.1.33
   5-diphosphomevalonate + ATP → Isopentenyldiphosphate + ADP + Phosphate + CO2  (cytosol)